Pyruvate metabolism in Saccharomyces cerevisiae S288C
Subsystem of The Consensus Genome-Scale Metabolic Model of Yeast (hongzhonglu/digital_cell_course), a genome-scale metabolic model of Saccharomyces cerevisiae S288C. It holds 15 reactions and 20 genes.

1. acetyl-CoA synthetase (r_0112), EC 6.2.1.1
   acetate + ATP + CoA -> acetyl-CoA + AMP + diphosphate  (cytoplasm)
   Genes: ACS1 or ACS2
   Evidence: PMID 8910545

2. malate synthase (r_0716), EC 2.3.3.9
   acetyl-CoA + glyoxylate + H2O -> (S)-malate + CoA + H+  (cytoplasm)
   Genes: DAL7 or MLS1

3. aldehyde dehydrogenase (acetylaldehyde, NADP) (r_0175), EC 1.2.1.5
   acetaldehyde + H2O + NADP(+) -> acetate + 2 H+ + NADPH  (mitochondrion)
   Genes: ALD5 or ALD4
   Evidence: PMID 15256563

4. succinyl-CoA:acetate CoA transferase (r_4039), EC 3.1.2.1
   acetate + succinyl-CoA <-> acetyl-CoA + succinate  (mitochondrion)
   Genes: ACH1
   Evidence: PMID 19298859

5. acetyl-CoA hydrolase (r_0111), EC 3.1.2.1
   acetyl-CoA + H2O -> acetate + CoA + H+  (mitochondrion)
   Genes: ACH1

6. homocitrate synthase (r_1838), EC 2.3.3.14
   2-oxoglutarate + acetyl-CoA + H2O -> CoA + H+ + homocitrate  (mitochondrion)
   Genes: LYS21 or LYS20
   Note: MetaNetX ID curated (PR #220)

7. homocitrate synthase (r_0543), EC 2.3.3.14
   2-oxoglutarate + acetyl-CoA + H2O -> CoA + H+ + homocitrate  (nucleus)
   Genes: LYS21 or LYS20
   Note: MetaNetX ID curated (PR #220)

8. L-lactaldehyde:NADP+ 1-oxidoreductase (r_0688), EC 1.1.1.-, 1.1.1.21, 1.1.1.265, 1.1.1.283
   H+ + methylglyoxal + NADPH -> (S)-lactaldehyde + NADP(+)  (cytoplasm)
   Genes: GRE3 or GRE2
   Evidence: PMID 12722185

9. lactaldehyde dehydrogenase (r_0696)
   (S)-lactaldehyde + H2O + NAD -> (S)-lactate + 2 H+ + NADH  (cytoplasm)
   Genes: GRE2
   Evidence: PMID 3908097

10. malate synthase (r_0717), EC 2.3.3.9
   acetyl-CoA + glyoxylate + H2O -> (S)-malate + CoA + H+  (peroxisome)
   Genes: MLS1
   Evidence: PMID 11846793

11. malic enzyme (NAD) (r_0718), EC 1.1.1.38
   (S)-malate + NAD -> CO2 + NADH + pyruvate  (mitochondrion)
   Genes: MAE1
   Evidence: PMID 9603875, 15491864, 22851014

12. (R)-lactate:ferricytochrome-c 2-oxidoreductase (r_0001), EC 1.1.2.4, 1.1.99.-
   (R)-lactate [cytoplasm] + 2 ferricytochrome c [mitochondrion] -> 2 ferrocytochrome c [mitochondrion] + pyruvate [cytoplasm]
   Genes: (DLD1 and CYC7) or (DLD1 and CYC1) or (CYC7 and DLD3) or (DLD3 and CYC1)
   Note: MetaNetX ID curated (PR #220)

13. pyruvate carboxylase (r_0958), EC 6.4.1.1
   ATP + bicarbonate + pyruvate -> ADP + H+ + oxaloacetate + phosphate  (cytoplasm)
   Genes: PYC2 or PYC1

14. hydroxyacylglutathione hydrolase (r_0553), EC 3.1.2.6
   (R)-S-lactoylglutathione + H2O -> (R)-lactate + glutathione + H+  (cytoplasm)
   Genes: GLO2

15. lactoylglutathione lyase (r_0697), EC 4.4.1.5
   glutathione + methylglyoxal -> (R)-S-lactoylglutathione  (cytoplasm)
   Genes: GLO1

Genes: DLD1, CYC7, CYC1, DLD3, ACH1, ACS1, ACS2, ALD5, ALD4, LYS21, LYS20, GLO2, GRE3, GRE2, GLO1, DAL7, MLS1, MAE1, PYC2, PYC1